Cardiolipin Biosynthesis CL(10:0/i-12:0/i-14:0/a-17:0) (SMP0180494, PW182186)

Organism: Homo sapiens
Category: Metabolic

Summary
Cardiolipin (CL) is an important component of the inner mitochondrial membrane where it constitutes about 20% of the total lipid composition. It is essential for the optimal function of numerous enzymes that are involved in mitochondrial energy metabolism (Wikipedia). Cardiolipin biosynthesis occurs mainly in the mitochondria, but there also exists an alternative synthesis route for CDP-diacylglycerol that takes place in the endoplasmic reticulum. This second route may supplement this pathway. All membrane-localized enzymes are coloured dark green in the image. First, dihydroxyacetone phosphate (or glycerone phosphate) from glycolysis is used by the cytosolic enzyme glycerol-3-phosphate dehydrogenase [NAD(+)] to synthesize sn-glycerol 3-phosphate. Second, the mitochondrial outer membrane enzyme glycerol-3-phosphate acyltransferase esterifies an acyl-group to the sn-1 position of sn-glycerol 3-phosphate to form 1-acyl-sn-glycerol 3-phosphate (lysophosphatidic acid or LPA). Third, the enzyme 1-acyl-sn-glycerol-3-phosphate acyltransferase converts LPA into phosphatidic acid (PA or 1,2-diacyl-sn-glycerol 3-phosphate) by esterifying an acyl-group to the sn-2 position of the glycerol backbone. PA is then transferred to the inner mitochondrial membrane to continue cardiolipin synthesis. Fourth, magnesium-dependent phosphatidate cytidylyltransferase catalyzes the conversion of PA into CDP-diacylglycerol. Fifth, CDP-diacylglycerol--glycerol-3-phosphate 3-phosphatidyltransferase synthesizes phosphatidylglycerophosphate (PGP). Sixth, phosphatidylglycerophosphatase and protein-tyrosine phosphatase dephosphorylates PGP to form phosphatidylglycerol (PG). Last, cardiolipin synthase catalyzes the synthesis of cardiolipin by transferring a phosphatidyl group from a second CDP-diacylglycerol to PG. It requires a divalent metal cation cofactor.

Proteins
Glycerol-3-phosphate dehydrogenase [NAD(+)], cytoplasmic (GPD1, P21695); 1-Acyl-sn-glycerol-3-phosphate acyltransferase epsilon (AGPAT5, Q9NUQ2); Phosphatidate cytidylyltransferase 2 (CDS2, O95674); CDP-diacylglycerol--glycerol-3-phosphate 3-phosphatidyltransferase, mitochondrial (PGS1, Q32NB8); Phosphatidylglycerophosphatase and protein-tyrosine phosphatase 1 (PTPMT1, Q8WUK0); Cardiolipin synthase (CRLS1, Q9UJA2); Glycerol-3-phosphate acyltransferase

Genes in the diagram
GPAM

Metabolites
CDP-DG(i-14:0/a-17:0); Coenzyme A; Cytidine monophosphate; Cytidine triphosphate; Decanoyl-CoA; Dihydroxyacetone phosphate; Glycerol 3-phosphate; Hydrogen Ion; Isododecanoyl-CoA; LysoPA(10:0/0:0); NAD; NADH; PA(10:0/i-12:0); PG(16:0/16:0); Phosphate; Pyrophosphate; Water

Reactions among these elements
1. Dihydroxyacetone phosphate + NADH => Glycerol 3-phosphate + NAD; catalysed by Glycerol-3-phosphate dehydrogenase [NAD(+)], cytoplasmic (GPD1)
2. Decanoyl-CoA + Glycerol 3-phosphate => Coenzyme A + LysoPA(10:0/0:0); catalysed by Glycerol-3-phosphate acyltransferase (GPAM), glycerol-3-phosphate acyltransferase
3. LysoPA(10:0/0:0) + Isododecanoyl-CoA => Coenzyme A + PA(10:0/i-12:0); catalysed by 1-Acyl-sn-glycerol-3-phosphate acyltransferase epsilon

References
PMID 16678169, PMID 21173190, PMID 22409430, PMID 18238778, PMID 24549054, PMID 7772607, PMID 14702039, PMID 17974005